One subsystem of AGORA2 Helicobacter pylori Hp A 27, a genome-scale metabolic model of Helicobacter pylori Hp A 27, version 2.01: 51 reactions and 29 genes.
Reactions are grouped by the subsystem they have in other AGORA2 strains.

reaction | equation | compartment | EC | gene rule | PMID
2,3-Cyclic UMP 3-nucleotidohydrolase | 2,3-cyclic UMP(1-) + Water → 3-UMP(2-) + proton | cytoplasm | 3.1.4.16 | DV47_RS02970 | -
2,3-Cyclic CMP 3-nucleotidohydrolase | 2,3-Cyclic CMP + Water → 3-cmp + proton | cytoplasm | 3.1.4.16 | DV47_RS02970 | -
2,3-Cyclic AMP 3-nucleotidohydrolase | 2,3-Cyclic AMP + Water → 3-AMP(2-) + proton | cytoplasm | 3.1.4.16 | DV47_RS02970 | -
2,3-Cyclic GMP 3-nucleotidohydrolase | 2,3-Cyclic GMP + Water → 3-GMP + proton | cytoplasm | 3.1.4.16 | DV47_RS02970 | -
Adenylate Kinase | AMP + ATP ⇌ 2 ADP | cytoplasm | 2.7.4.3 | 992057.3.595_17.peg | -
adenylate kinase (Inorganic triphosphate) | AMP + triphosphate(5-) ⇌ ADP + Diphosphate | cytoplasm | 2.7.4.3 | DV47_RS05475 or WP_000811253.1 | -
Adentylate Kinase (GTP) | AMP + GTP ⇌ ADP + GDP | cytoplasm | 2.7.4.10, 2.7.4.4 | 992057.3.595_17.peg | -
Adenosine Kinase | Adenosine + ATP → ADP + AMP + proton | cytoplasm | 2.7.1.20, 2.7.1.74 | DV47_RS06475 or WP_000243274.1 | -
3, 5-Bisphosphate Nucleotidase | Water + adenosine 3,5-bismonophosphate(4-) → AMP + hydrogenphosphate | cytoplasm | 3.1.3.7, 3.1.3.97 | - | -
Cytidylate Kinase (CMP) | ATP + CMP ⇌ ADP + CDP | cytoplasm | 2.7.4.14, 2.7.4.25 | - | -
adenylate kinase (CTP) | AMP + CTP ⇌ ADP + CDP | cytoplasm | - | 992057.3.595_17.peg | -
Nucleoside-Diphosphate Kinase (ATP:CDP) | ATP + CDP ⇌ ADP + CTP | cytoplasm | 2.7.4.6 | DV47_RS0101830 or WP_000813744.1 | -
dCTP deaminase | CTP + Water + proton → Ammonium + UTP | cytoplasm | 3.5.4.13 | WP_000523102.1 or DV47_RS07525 | -
CTP Synthase (NH3) | ATP + Ammonium + UTP → ADP + CTP + 2 proton + hydrogenphosphate | cytoplasm | 6.3.4.2 | DV47_RS04285 | -
Nucleoside-Diphosphate Kinase (ATP:UDP) | ATP + UDP ⇌ ADP + UTP | cytoplasm | 2.7.4.6 | 992057.3.182_16.peg | -
Uridine triphosphate:AMP phosphotransferase | AMP + UTP ⇌ ADP + UDP | cytoplasm | 2.7.4.10 | 992057.3.595_17.peg | -
Ribonucleoside-Diphosphate Reductase (CDP) | CDP + Reduced thioredoxin → dCDP + Water + Oxidized thioredoxin | cytoplasm | 1.17.4.1 | DV47_RS07565 or DV47_RS05765 | -
adenylate kinase (dCTP) | AMP + dCTP ⇌ ADP + dCDP | cytoplasm | - | 992057.3.595_17.peg | -
Nucleoside-Diphosphate Kinase (ATP:dCDP) | ATP + dCDP ⇌ ADP + dCTP | cytoplasm | 2.7.4.6 | DV47_RS0101830 or WP_000813744.1 | -
dCTP deaminase | dCTP + Water + proton → dUTP + Ammonium | cytoplasm | 3.5.4.13 | WP_000523102.1 or DV47_RS07525 | -
adenylate kinase (dUTP) | AMP + dUTP ⇌ ADP + dUDP | cytoplasm | - | 992057.3.595_17.peg | -
Nucleoside-Diphosphate Kinase (ATP:dUDP) | ATP + dUDP ⇌ ADP + dUTP | cytoplasm | 2.7.4.6 | DV47_RS0101830 or WP_000813744.1 | -
ATP:dUMP Phosphotransferase | ATP + dUMP ⇌ ADP + dUDP | cytoplasm | 3.2.1.18 | gmk [WP_000551231.1] or DV47_RS04155 or WP_000289728.1 | -
Deoxyguanylate Kinase (dGMP:ATP) | ATP + dGMP ⇌ ADP + dGDP | cytoplasm | 2.7.4.12, 2.7.4.13, 2.7.4.8 | DV47_RS04155 or gmk [WP_000551231.1] or gmk [WP_000551231.1] or DV47_RS04155 | -
adenylate kinase (dGTP) | AMP + dGTP ⇌ ADP + dGDP | cytoplasm | - | 992057.3.595_17.peg | -
Nucleoside-Diphosphate Kinase (ATP:dGDP) | ATP + dGDP ⇌ ADP + dGTP | cytoplasm | 2.7.4.6 | DV47_RS0101830 or WP_000813744.1 | -
DTMP Kinase | ATP + dTMP → ADP + dTDP | cytoplasm | 2.7.4.12, 2.7.4.13, 2.7.4.9 | DV47_RS09425 or WP_000289728.1 | -
adenylate kinase (dTTP) | AMP + dTTP ⇌ ADP + dTDP | cytoplasm | - | 992057.3.595_17.peg | -
Nucleoside-Diphosphate Kinase (ATP:dTDP) | ATP + dTDP ⇌ ADP + dTTP | cytoplasm | 2.7.4.6 | DV47_RS0101830 or WP_000813744.1 | -
Deoxyuridine Phosphorylase | Deoxyuridine + hydrogenphosphate ⇌ 2-Deoxy-D-ribose 1-phosphate + uracil | cytoplasm | 2.4.2.1, 2.4.2.2, 2.4.2.3, 2.4.2.4 | DV47_RS08020 or WP_000187758.1 or WP_000725493.1 | -
Nucleoside-Diphosphate Kinase (ATP:GDP) | ATP + GDP ⇌ ADP + GTP | cytoplasm | 2.7.4.6 | DV47_RS0101830 or WP_000813744.1 | -
Nucleoside-Diphosphate Kinase (ATP:DIDP) | ATP + dIDP ⇌ ADP + dITP(4-) | cytoplasm | 2.7.4.6 | WP_000813744.1 | -
Nucleoside-Diphosphate Kinase (ATP:IDP) | ATP + IDP(3-) ⇌ ADP + ITP(3-) | cytoplasm | 2.7.4.6 | DV47_RS0101830 or WP_000813744.1 | -
ATP:nucleoside-phosphate phosphotransferase | ATP + Nucleoside phosphate ⇌ ADP + Nucleoside diphosphate | cytoplasm | - | gmk [WP_000551231.1] or DV47_RS04155 | -
guanosine-3,5-bis(diphosphate) 3-diphosphatase | Water + Guanosine 3,5-bis(diphosphate) → GDP + Diphosphate | cytoplasm | 3.1.7.2 | DV47_RS06185 | -
Purine-Nucleoside Phosphorylase (Adenosine) | Adenosine + hydrogenphosphate ⇌ Adenine + alpha-D-Ribose 1-phosphate | cytoplasm | 2.4.2.1 | DV47_RS08020 or WP_000725493.1 or WP_000187758.1 | -
Purine-Nucleoside Phosphorylase (Xanthosine) | hydrogenphosphate + xanthosine ⇌ alpha-D-Ribose 1-phosphate + Xanthine | cytoplasm | 2.4.2.-, 2.4.2.1 | DV47_RS08020 or WP_000187758.1 or WP_000725493.1 | -
Ribonucleoside-Diphosphate Reductase (ADP) | ADP + Reduced thioredoxin → dADP + Water + Oxidized thioredoxin | cytoplasm | 1.17.4.1 | DV47_RS07565 or DV47_RS05765 | -
adenylate kinase (dATP) | AMP + dATP ⇌ ADP + dADP | cytoplasm | - | 992057.3.595_17.peg | -
guanylate kinase (GMPdATP) | dATP + GMP ⇌ dADP + GDP | cytoplasm | 2.7.4.8 | gmk [WP_000551231.1] or DV47_RS04155 | -
Nucleoside-Diphosphate Kinase (ATP:dADP) | ATP + dADP ⇌ ADP + dATP | cytoplasm | 2.7.4.6 | DV47_RS0101830 or WP_000813744.1 | -
ATP:AMP Phosphotransferase Ec:2.7.4.11 | ATP + dAMP(2-) ⇌ ADP + dADP | cytoplasm | 2.7.4.11 | WP_000811253.1 or DV47_RS05475 | -
Ribonucleoside-Diphosphate Reductase (GDP) | GDP + Reduced thioredoxin → dGDP + Water + Oxidized thioredoxin | cytoplasm | 1.17.4.1 | DV47_RS07565 or DV47_RS05765 | -
Ribonucleoside-Diphosphate Reductase (UDP) | Reduced thioredoxin + UDP → dUDP + Water + Oxidized thioredoxin | cytoplasm | 1.17.4.1 | DV47_RS07565 or DV47_RS05765 | -
Sulfate Adenylyltransferase | ATP + proton + sulfate → 5-adenylyl sulfate(2-) + Diphosphate | cytoplasm | 2.7.7.4 | 992057.3.1357_11.peg or 992057.3.793_11.peg or 992057.3.979_11.peg | -
UMP Kinase | ATP + UMP ⇌ ADP + UDP | cytoplasm | 2.7.4.14, 2.7.4.22, 2.7.4.4 | DV47_RS05475 or WP_000811253.1 or DV47_RS04155 or gmk [WP_000551231.1] | -
Adenylosuccinate Synthase | L-aspartate + GTP + IMP → N6-(1,2-Dicarboxyethyl)-AMP + GDP + 2 proton + hydrogenphosphate | cytoplasm | 6.3.4.4 | 992057.3.245.peg | -
Guanylate Kinase (GMP:ATP) | ATP + GMP ⇌ ADP + GDP | cytoplasm | 2.7.4.8 | DV47_RS04155 or gmk [WP_000551231.1] or gmk [WP_000551231.1] or DV47_RS04155 | -
GMP Reductase | GMP + 2 proton + Nicotinamide adenine dinucleotide phosphate - reduced → IMP + Nicotinamide adenine dinucleotide phosphate + Ammonium | cytoplasm | 1.7.1.7 | 992057.3.834.peg | -
IMP Dehydrogenase | Water + IMP + Nicotinamide adenine dinucleotide → proton + Nicotinamide adenine dinucleotide - reduced + Xanthosine 5-phosphate | cytoplasm | 1.1.1.205 | 992057.3.996_21.peg | -
GMP Synthase | ATP + L-glutamine + Water + Xanthosine 5-phosphate → AMP + L-glutamate + GMP + 2 proton + Diphosphate | cytoplasm | 6.3.5.2 | 992057.3.811_17.peg | -

Genes: DV47_RS02970, 992057.3.595_17.peg, DV47_RS05475, WP_000811253.1, DV47_RS06475, WP_000243274.1, 992057.3.245.peg, DV47_RS04285, WP_000523102.1, DV47_RS07525, DV47_RS04155, gmk, DV47_RS09425, WP_000289728.1, DV47_RS08020, WP_000187758.1, WP_000725493.1, 992057.3.834.peg, 992057.3.811_17.peg, 992057.3.996_21.peg, DV47_RS0101830, WP_000813744.1, 992057.3.182_16.peg, DV47_RS06185, DV47_RS07565, DV47_RS05765, 992057.3.1357_11.peg, 992057.3.793_11.peg, 992057.3.979_11.peg

Subsystem: Nucleotide interconversion